AGORA2 Pediococcus acidilactici 7 4: Fatty acid oxidation
Organism: Pediococcus acidilactici 7 4
8 reactions and 5 genes.
Reactions are grouped by the subsystem they have in other AGORA2 strains.

1. acetyl-CoA C-acyltransferase (butanoyl-CoA) (r), EC 2.3.1.16
   Acetyl-CoA + Butanoyl-CoA ⇌ 3-Oxohexanoyl-CoA + CoA  (cytoplasm)
   Genes: 563194.3.peg.1504 or 563194.3.peg.1504

2. acetyl-CoA C-acyltransferase (hexanoyl-CoA) (r), EC 2.3.1.16
   Acetyl-CoA + Hexanoyl-CoA (n-C6:0CoA) ⇌ 3-Oxooctanoyl-CoA + CoA  (cytoplasm)
   Genes: 563194.3.peg.1504

3. acetyl-CoA C-acyltransferase (octanoyl-CoA) (r), EC 2.3.1.16
   Acetyl-CoA + Octanoyl-CoA (n-C8:0CoA) ⇌ 3-Oxodecanoyl-CoA + CoA  (cytoplasm)
   Genes: 563194.3.peg.1504

4. acetyl-CoA C-acyltransferase (decanoyl-CoA) (r), EC 2.3.1.16
   Acetyl-CoA + Decanoyl-CoA (n-C10:0CoA) ⇌ 3-Oxododecanoyl-CoA + CoA  (cytoplasm)
   Genes: 563194.3.peg.1504

5. acetyl-CoA C-acyltransferase (dodecanoyl-CoA) (r), EC 2.3.1.16
   Acetyl-CoA + Dodecanoyl-CoA (n-C12:0CoA) ⇌ 3-Oxotetradecanoyl-CoA + CoA  (cytoplasm)
   Genes: 563194.3.peg.1504

6. acetyl-CoA C-acyltransferase (tetradecanoyl-CoA) (r), EC 2.3.1.16
   Acetyl-CoA + Tetradecanoyl-CoA (n-C14:0CoA) ⇌ 3-oxopalmitoyl-CoA(4-) + CoA  (cytoplasm)
   Genes: 563194.3.peg.1504

7. Acetyl Coenzyme A Acp Transacylase, EC 2.3.1.38
   acyl carrier protein + Acetyl-CoA ⇌ Acetyl-ACP + CoA  (cytoplasm)
   Genes: 563194.3.peg.1475 and 563194.3.peg.558 and 563194.3.peg.562

8. Malonyl Coenzyme A-Acp Transacylase, EC 2.3.1.85
   acyl carrier protein + Malonyl-CoA ⇌ CoA + Malonyl-[acyl-carrier protein]  (cytoplasm)
   Genes: 563194.3.peg.560